Purine and Pyrimidine Biosynthesis in Klebsiella pneumoniae strain KP9723
Subsystem of iYL1228 strain model KP9723, a genome-scale metabolic model of Klebsiella pneumoniae strain KP9723. It holds 24 reactions and 22 genes.

1. Phosphoribosylaminoimidazole carboxylase (mutase rxn), EC 5.4.99.18
   5-amino-1-(5-phospho-D-ribosyl)imidazole-4-carboxylate <-> 5-phosphoribosyl-5-carboxyaminoimidazole  (cytosol)
   Genes: purE

2. Aspartate carbamoyltransferase, EC 2.1.3.2
   L-Aspartate + Carbamoyl phosphate -> N-Carbamoyl-L-aspartate + H+ + Phosphate  (cytosol)
   Genes: pyrB and pyrI

3. Dihydroorotase, EC 3.5.2.3
   (S)-Dihydroorotate + H2O <-> N-Carbamoyl-L-aspartate + H+  (cytosol)
   Genes: pyrC

4. CTP synthase (glutamine), EC 6.3.4.2
   ATP C10H12N5O13P3 + L-Glutamine + H2O + UTP C9H11N2O15P3 -> ADP C10H12N5O10P2 + CTP C9H12N3O14P3 + L-Glutamate + 2 H+ + Phosphate  (cytosol)
   Genes: pyrG

5. Dihydoorotic acid dehydrogenase (quinone8)
   (S)-Dihydroorotate + Ubiquinone-8 -> Orotate C5H3N2O4 + Ubiquinol-8  (cytosol)
   Genes: pyrD

6. Orotate phosphoribosyltransferase, EC 2.4.2.10
   Orotidine 5'-phosphate + Diphosphate <-> Orotate C5H3N2O4 + 5-Phospho-alpha-D-ribose 1-diphosphate  (cytosol)
   Genes: pyrE

7. Glutamine phosphoribosyldiphosphate amidotransferase, EC 2.4.2.14
   L-Glutamine + H2O + 5-Phospho-alpha-D-ribose 1-diphosphate -> L-Glutamate + Diphosphate + 5-Phospho-beta-D-ribosylamine  (cytosol)
   Genes: purF

8. Phosphoribosylglycinamide synthase, EC 6.3.4.13
   ATP C10H12N5O13P3 + Glycine + 5-Phospho-beta-D-ribosylamine <-> ADP C10H12N5O10P2 + N1-(5-Phospho-D-ribosyl)glycinamide + H+ + Phosphate  (cytosol)
   Genes: purD

9. Phosphoribosylglycinamide formyltransferase, EC 2.1.2.2
   10-Formyltetrahydrofolate + N1-(5-Phospho-D-ribosyl)glycinamide <-> N2-Formyl-N1-(5-phospho-D-ribosyl)glycinamide + H+ + 5,6,7,8-Tetrahydrofolate  (cytosol)
   Genes: purN

10. Phosphoribosylformylglycinamidine synthase, EC 6.3.5.3
   ATP C10H12N5O13P3 + N2-Formyl-N1-(5-phospho-D-ribosyl)glycinamide + L-Glutamine + H2O -> ADP C10H12N5O10P2 + 2-(Formamido)-N1-(5-phospho-D-ribosyl)acetamidine + L-Glutamate + H+ + Phosphate  (cytosol)
   Genes: purL

11. Phosphoribosylaminoimidazole synthase, EC 6.3.3.1
   ATP C10H12N5O13P3 + 2-(Formamido)-N1-(5-phospho-D-ribosyl)acetamidine -> ADP C10H12N5O10P2 + 5-amino-1-(5-phospho-D-ribosyl)imidazole + 2 H+ + Phosphate  (cytosol)
   Genes: purM

12. Phosphoribosylaminoimidazole carboxylase, EC 6.3.4.18
   5-amino-1-(5-phospho-D-ribosyl)imidazole + ATP C10H12N5O13P3 + Bicarbonate -> 5-phosphoribosyl-5-carboxyaminoimidazole + ADP C10H12N5O10P2 + H+ + Phosphate  (cytosol)
   Genes: purK

13. Phosphoribosylaminoimidazolecarboxamide formyltransferase, EC 2.1.2.3
   10-Formyltetrahydrofolate + 5-Amino-1-(5-Phospho-D-ribosyl)imidazole-4-carboxamide <-> 5-Formamido-1-(5-phospho-D-ribosyl)imidazole-4-carboxamide + 5,6,7,8-Tetrahydrofolate  (cytosol)
   Genes: purH

14. IMP cyclohydrolase, EC 2.1.2.3, 3.5.4.10
   H2O + IMP C10H11N4O8P <-> 5-Formamido-1-(5-phospho-D-ribosyl)imidazole-4-carboxamide  (cytosol)
   Genes: purH

15. GAR transformylase-T, EC 2.1.2, 2.1.2.-
   ATP C10H12N5O13P3 + Formate + N1-(5-Phospho-D-ribosyl)glycinamide -> ADP C10H12N5O10P2 + N2-Formyl-N1-(5-phospho-D-ribosyl)glycinamide + H+ + Phosphate  (cytosol)
   Genes: purT

16. Dihydroorotic acid (menaquinone-8)
   (S)-Dihydroorotate + Menaquinone 8 -> Menaquinol 8 + Orotate C5H3N2O4  (cytosol)
   Genes: pyrD

17. Orotidine-5'-phosphate decarboxylase, EC 4.1.1.23
   H+ + Orotidine 5'-phosphate -> CO2 + UMP C9H11N2O9P  (cytosol)
   Genes: pyrF

18. Phosphoribosylaminoimidazolesuccinocarboxamide synthase, EC 6.3.2.6
   5-amino-1-(5-phospho-D-ribosyl)imidazole-4-carboxylate + L-Aspartate + ATP C10H12N5O13P3 <-> (S)-2-[5-Amino-1-(5-phospho-D-ribosyl)imidazole-4-carboxamido]succinate + ADP C10H12N5O10P2 + H+ + Phosphate  (cytosol)
   Genes: purC

19. Adenylosuccinate lyase, EC 4.3.2.2
   (S)-2-[5-Amino-1-(5-phospho-D-ribosyl)imidazole-4-carboxamido]succinate <-> 5-Amino-1-(5-Phospho-D-ribosyl)imidazole-4-carboxamide + Fumarate  (cytosol)
   Genes: purB

20. Adenylsuccinate lyase, EC 4.3.2.2
   N6-(1,2-Dicarboxyethyl)-AMP <-> AMP C10H12N5O7P + Fumarate  (cytosol)
   Genes: purB

21. Adenylosuccinate synthase, EC 6.3.4.4
   L-Aspartate + GTP C10H12N5O14P3 + IMP C10H11N4O8P -> N6-(1,2-Dicarboxyethyl)-AMP + GDP C10H12N5O11P2 + 2 H+ + Phosphate  (cytosol)
   Genes: purA

22. GMP reductase, EC 1.7.1.7
   GMP C10H12N5O8P + 2 H+ + NADPH -> IMP C10H11N4O8P + NADP+ + Ammonium  (cytosol)
   Genes: guaC

23. IMP dehydrogenase, EC 1.1.1.205
   H2O + IMP C10H11N4O8P + NAD+ -> H+ + NADH + Xanthosine 5'-phosphate  (cytosol)
   Genes: guaB

24. GMP synthase, EC 6.3.5.2
   ATP C10H12N5O13P3 + L-Glutamine + H2O + Xanthosine 5'-phosphate -> AMP C10H12N5O7P + L-Glutamate + GMP C10H12N5O8P + 2 H+ + Diphosphate  (cytosol)
   Genes: guaA